One subsystem of SRR9220540.asm1 (Gibbons-Lab/2021_microbiome_course_data), a genome-scale metabolic model of an organism or community that the file does not name: 4 reactions and 4 genes.
The model file names no subsystems; reactions are grouped by the subsystem or pathway that their identifiers have in BiGG, VMH, KEGG or MetaCyc, so a group may be only a fragment of its pathway.

reaction | equation | compartment | EC | gene rule | PMID
Branched-chain-amino-acid transaminase | (S)-3-Methyl-2-oxopentanoate + L-Glutamate <-> 2-Oxoglutarate + L-Isoleucine | cytosol | - | k141_1193_5 or k141_491_6 | -
D-alanine transaminase | 2-Oxoglutarate + D-Alanine <-> D-Glutamate + Pyruvate | cytosol | 2.6.1.21 | k141_204_79 or k141_491_6 | -
OIVD2E | (S)-3-Methyl-2-oxopentanoate + Coenzyme A + 4 H+ + Nicotinamide adenine dinucleotide -> CO2 + 2-methylbutanoyl-CoA + Nicotinamide adenine dinucleotide - reduced | cytosol | - | - | -
VOR2bE | 3-Methyl-2-oxobutanoate + Coenzyme A + Oxidized ferredoxin -> CO2 + Reduced ferredoxin + H+ + Isobutyryl-CoA | cytosol | - | k141_1172_9 | -

Subsystem: Stickland Reaction